Folate Metabolism in an organism or community that the file does not name
Subsystem of iCTH775 (maranasgroup/iCTH669), a genome-scale metabolic model of an organism or community that the file does not name. It holds 5 reactions and 4 genes.
The model file names no subsystems; reactions are grouped by the subsystem or pathway that their identifiers have in BiGG, VMH, KEGG or MetaCyc, so a group may be only a fragment of its pathway.

reaction | equation | compartment | EC | gene rule | PMID
THFGLUS: Tetrahydrofolate:L-glutamate gamma-ligase (ADP-forming) | ATP_c + L Glutamate c + Tetrahydrofolate_c -> ADP_c + H plus c + Phosphate_c + THF L glutamate c | cytosol | 6.3.2.17 | CLO1313_RS04435_CDS_1 [CLO1313_RS04435] | -
MTHFC: Methenyltetrahydrofolate cyclohydrolase | H2O_c + 5 10 Methenyltetrahydrofolate c <-> 10 Formyltetrahydrofolate c + H plus c | cytosol | 3.5.4.9 | Cthe_1093 | -
FTHFLi: Formate-tetrahydrofolate ligase | ATP_c + Formate_c + Tetrahydrofolate_c -> 10 Formyltetrahydrofolate c + ADP_c + Phosphate_c | cytosol | 6.3.4.3 | Cthe_2399 | -
MTHFD: Methylenetetrahydrofolate dehydrogenase (NADP) | 5 10 Methylenetetrahydrofolate c + NADP_c <-> 5 10 Methenyltetrahydrofolate c + NADPH_c | cytosol | 1.5.1.5 | Cthe_1093 | -
DHFOR2: Dihydrofolate:NADP+ oxidoreductase One carbon pool by folate / Folate biosynthesis EC:1.5.1.3 | Dihydrofolate_c + NADP_c -> Folate_c + H plus c + NADPH_c | cytosol | 1.5.1.3 | CLO1313_RS05255_CDS_1 [CLO1313_RS05255] | -

Genes: CLO1313_RS04435_CDS_1, Cthe_2399, Cthe_1093, CLO1313_RS05255_CDS_1